Cardiolipin Biosynthesis CL(i-15:0/20:0/i-21:0/24:0) (PW335072)

Organism: Mus musculus
Category: Metabolic
Propagated by homology from PW248160

Summary
Cardiolipin (CL) is an important component of the inner mitochondrial membrane where it constitutes about 20% of the total lipid composition. It is essential for the optimal function of numerous enzymes that are involved in mitochondrial energy metabolism (Wikipedia). Cardiolipin biosynthesis occurs mainly in the mitochondria, but there also exists an alternative synthesis route for CDP-diacylglycerol that takes place in the endoplasmic reticulum. This second route may supplement this pathway. All membrane-localized enzymes are coloured dark green in the image. First, dihydroxyacetone phosphate (or glycerone phosphate) from glycolysis is used by the cytosolic enzyme glycerol-3-phosphate dehydrogenase [NAD(+)] to synthesize sn-glycerol 3-phosphate. Second, the mitochondrial outer membrane enzyme glycerol-3-phosphate acyltransferase esterifies an acyl-group to the sn-1 position of sn-glycerol 3-phosphate to form 1-acyl-sn-glycerol 3-phosphate (lysophosphatidic acid or LPA). Third, the enzyme 1-acyl-sn-glycerol-3-phosphate acyltransferase converts LPA into phosphatidic acid (PA or 1,2-diacyl-sn-glycerol 3-phosphate) by esterifying an acyl-group to the sn-2 position of the glycerol backbone. PA is then transferred to the inner mitochondrial membrane to continue cardiolipin synthesis. Fourth, magnesium-dependent phosphatidate cytidylyltransferase catalyzes the conversion of PA into CDP-diacylglycerol. Fifth, CDP-diacylglycerol--glycerol-3-phosphate 3-phosphatidyltransferase synthesizes phosphatidylglycerophosphate (PGP). Sixth, phosphatidylglycerophosphatase and protein-tyrosine phosphatase dephosphorylates PGP to form phosphatidylglycerol (PG). Last, cardiolipin synthase catalyzes the synthesis of cardiolipin by transferring a phosphatidyl group from a second CDP-diacylglycerol to PG. It requires a divalent metal cation cofactor.

Reactions among these elements
1. Dihydroxyacetone phosphate + NADH => Glycerol 3-phosphate + NAD; catalysed by Glycerol-3-phosphate dehydrogenase [NAD(+)], cytoplasmic (Gpd1)
2. Isopentadecanoyl-CoA + Glycerol 3-phosphate => Coenzyme A + LysoPA(i-15:0/0:0); catalysed by Glycerol-3-phosphate acyltransferase

Proteins
Glycerol-3-phosphate dehydrogenase [NAD(+)], cytoplasmic (Gpd1, P13707); Glycerol-3-phosphate dehydrogenase [NAD(+)], cytoplasmic (Gpd1, Q5DTS5); 1-Acyl-sn-glycerol-3-phosphate acyltransferase epsilon (Agpat5, Q9D1E8); 1-acyl-sn-glycerol-3-phosphate acyltransferase epsilon (Agpat5, Q8CGN6); Phosphatidate cytidylyltransferase 2 (Cds2, Q99L43); Phosphatidate cytidylyltransferase 2 (Cds2, Q6NSU1); CDP-diacylglycerol--glycerol-3-phosphate 3-phosphatidyltransferase, mitochondrial (Pgs1, Q8BHF7); CDP-diacylglycerol--glycerol-3-phosphate 3-phosphatidyltransferase, mitochondrial (Pgs1, Q8R4R7); Phosphatidylglycerophosphatase and protein-tyrosine phosphatase 1 (Ptpmt1, Q66GT5); Phosphatidylglycerophosphatase and protein-tyrosine phosphatase 1 (Ptpmt1, Q9D622); Glycerol-3-phosphate acyltransferase; Cardiolipin synthase

Genes in the diagram
Gpam, Crls1

Metabolites
Coenzyme A; Cytidine monophosphate; Cytidine triphosphate; Dihydroxyacetone phosphate; Eicosanoyl-CoA; Glycerol 3-phosphate; Hydrogen Ion; Isopentadecanoyl-CoA; LysoPA(i-15:0/0:0); NAD; NADH; PA(i-15:0/20:0); PG(16:0/16:0); Phosphate; Pyrophosphate; Water